F. saccharivorans H1 (complicatedZ/CGP): molybdenum cofactor biosynthesis
Organism: an organism or community that the file does not name
4 reactions and 4 genes.
The model file names no subsystems; reactions are grouped by the subsystem or pathway that their identifiers have in BiGG, VMH, KEGG or MetaCyc, so a group may be only a fragment of its pathway.

1. rxn45425_c0, EC 4.1.99.22
   S-Adenosyl-L-methionine + GTP + A(H2) <-> L-Methionine + H+ + 5'-Deoxyadenosine + an oxidized electron carrier + (8S)-3',8-cyclo-7,8-dihydroguanosine 5'-triphosphate  (cytosol)
   Genes: NOIBFMEG_01683

2. rxn45996_c0, EC 4.6.1.17
   H2O + (8S)-3',8-cyclo-7,8-dihydroguanosine 5'-triphosphate <-> PPi + 8-amino-2,12,12-trihydroxy-4,4a,5a,6,9,10,11,11a,12,12a-decahydro-[1,3,2]dioxaphosphinino[4',5':5,6]pyrano[3,2-g]pteridine 2-oxide  (cytosol)
   Genes: NOIBFMEG_01674

3. ATP:molybdopterin adenylyltransferase, EC 2.7.7.75
   ATP + Molybdopterin <-> PPi + 5'-O-{[({[(5aR,8R,9aR)-2-amino-4-oxo-6-sulfanyl-7-sulfido-3,5,5a,8,9a,10-hexahydro-4H-pyrano[3,2-g]pteridin-8-yl]methoxy}phosphinato)oxy]phosphinato}adenosine  (cytosol)
   Genes: NOIBFMEG_01675

4. adenylyl-molybdopterin:molybdate molybdate transferase (AMP-forming), EC 2.10.1.1
   H+ + Molybdate + 5'-O-{[({[(5aR,8R,9aR)-2-amino-4-oxo-6-sulfanyl-7-sulfido-3,5,5a,8,9a,10-hexahydro-4H-pyrano[3,2-g]pteridin-8-yl]methoxy}phosphinato)oxy]phosphinato}adenosine -> H2O + AMP + Mo-molybdopterin  (cytosol)
   Genes: NOIBFMEG_01682